Salmonella_SEED_model (Waschina/gapseqEval): Arginine and proline metabolism
Organism: an organism or community that the file does not name
30 reactions and 38 genes.
The model file names no subsystems; reactions are grouped by the subsystem or pathway that their identifiers have in BiGG, VMH, KEGG or MetaCyc, so a group may be only a fragment of its pathway.

1. Creatinine iminohydrolase, EC 3.5.4.1, 3.5.4.21
   H2O + H+ + Creatinine <-> NH3 + N-Methylhydantoin  (cytosol_0)
   Genes: 6666666.524383.peg.1308

2. 1-Pyrroline-4-hydroxy-2-carboxylate aminohydrolase (decyclizing), EC 3.5.4.22
   NH3 + 2,5-Dioxopentanoate -> H2O + H+ + 1-Pyrroline-4-hydroxy-2-carboxylate  (cytosol_0)
   Genes: 6666666.524383.peg.424

3. gamma-glutamyl-gamma aminobutyric acid dehydrogenase, EC 1.2.1.-
   H2O + NADP + gamma-glutamyl-gamma-butyraldehyde -> NADPH + 2 H+ + gamma-Glutamyl-GABA  (cytosol_0)
   Genes: 6666666.524383.peg.1333 or 6666666.524383.peg.3522

4. 4-Guanidinobutanamide amidohydrolase, EC 3.5.1.4
   H2O + 4-Guanidinobutanamide -> NH3 + 4-Guanidinobutanoate  (cytosol_0)
   Genes: 6666666.524383.peg.218 or 6666666.524383.peg.645

5. 4-Guanidinobutanoate amidinohydrolase, EC 3.5.3.7
   H2O + 4-Guanidinobutanoate <-> Urea + GABA  (cytosol_0)
   Genes: 6666666.524383.peg.344

6. L Arginine 4 aminobutanoate amidinotransferase, EC 2.1.4.1
   L-Arginine + GABA <-> Ornithine + 4-Guanidinobutanoate  (cytosol_0)
   Genes: 6666666.524383.peg.2545 or 6666666.524383.peg.8

7. L ornithine carboxy lyase putrescine forming, EC 4.1.1.17
   Ornithine + H+ -> CO2 + Putrescine  (cytosol_0)
   Genes: (6666666.524383.peg.707 or 6666666.524383.peg.3055) or 6666666.524383.peg.2924

8. putrescine:2-oxoglutarate aminotransferase, EC 2.6.1.29, 2.6.1.82
   2-Oxoglutarate + Putrescine <-> L-Glutamate + 4-Aminobutanal  (cytosol_0)
   Genes: 6666666.524383.peg.3163

9. N2-succinyl-L-ornithine:2-oxoglutarate 5-aminotransferase, EC 2.6.1.13, 2.6.1.81
   2-Oxoglutarate + N2-Succinyl-L-ornithine <-> L-Glutamate + N-Succinyl-L-glutamate 5-semialdehyde  (cytosol_0)
   Genes: 6666666.524383.peg.1806

10. ATP:L-glutamate 5-phosphotransferase, EC 2.7.2.11
   ATP + L-Glutamate <-> ADP + L-Glutamyl 5-phosphate  (cytosol_0)
   Genes: 6666666.524383.peg.243 or 6666666.524383.peg.3206

11. L glutamate 5 semialdehyde NADP plus 5 oxidoreductase phosphorylating, EC 1.2.1.41
   NADPH + H+ + L-Glutamyl 5-phosphate -> NADP + Phosphate + L-Glutamate5-semialdehyde  (cytosol_0)
   Genes: 6666666.524383.peg.244

12. L-glutamate 5-semialdehyde dehydratase (spontaneous)
   L-Glutamate5-semialdehyde -> H2O + H+ + 1-Pyrroline-5-carboxylate  (cytosol_0)
   Genes: unknown gene

13. L-Proline:NADP+ 5-oxidoreductase, EC 1.5.1.2
   NADP + L-Proline <-> NADPH + 2 H+ + 1-Pyrroline-5-carboxylate  (cytosol_0)
   Genes: 6666666.524383.peg.394

14. L-Proline:NAD+ 5-oxidoreductase, EC 1.5.1.2
   NAD + L-Proline <-> NADH + 2 H+ + 1-Pyrroline-5-carboxylate  (cytosol_0)
   Genes: 6666666.524383.peg.394

15. L-Glutamate 5-semialdehyde:NAD+ oxidoreductase, EC 1.2.1.88, 1.5.1.12
   H2O + NAD + L-Glutamate5-semialdehyde -> NADH + L-Glutamate + 2 H+  (cytosol_0)
   Genes: 6666666.524383.peg.1032

16. Acetyl-CoA:L-glutamate N-acetyltransferase, EC 2.3.1.1
   Acetyl-CoA + L-Glutamate -> CoA + H+ + N-Acetyl-L-glutamate  (cytosol_0)
   Genes: 6666666.524383.peg.2902

17. N-succinyl-L-glutamate amidohydrolase, EC 3.5.1.96
   H2O + N-Succinyl-L-glutamate <-> L-Glutamate + Succinate  (cytosol_0)
   Genes: 6666666.524383.peg.1802 or 6666666.524383.peg.1802

18. L-Ornithine:2-oxo-acid aminotransferase, EC 2.6.1.13
   L-Glutamate + L-Glutamate5-semialdehyde -> 2-Oxoglutarate + Ornithine  (cytosol_0)
   Genes: unknown gene

19. N2-Acetyl-L-ornithine amidohydrolase, EC 3.5.1.14, 3.5.1.16
   H2O + N-Acetylornithine <-> Acetate + Ornithine  (cytosol_0)
   Genes: 6666666.524383.peg.1572 or 6666666.524383.peg.497

20. Carbamoyl-phosphate:L-ornithine carbamoyltransferase, EC 2.1.3.3
   Ornithine + Carbamoylphosphate -> Phosphate + H+ + Citrulline  (cytosol_0)
   Genes: 6666666.524383.peg.4360 or 6666666.524383.peg.277

21. N-succinyl-L-glutamate 5-semialdehyde:NAD+ oxidoreductase, EC 1.2.1.-, 1.2.1.71
   H2O + NAD + N-Succinyl-L-glutamate 5-semialdehyde -> NADH + 2 H+ + N-Succinyl-L-glutamate  (cytosol_0)
   Genes: 6666666.524383.peg.1804

22. 4-aminobutanal:NAD+ 1-oxidoreductase, EC 1.2.1.-, 1.2.1.19, 1.2.1.3
   H2O + NAD + 4-Aminobutanal -> NADH + 2 H+ + GABA  (cytosol_0)
   Genes: 6666666.524383.peg.1490 or 6666666.524383.peg.3522 or 6666666.524383.peg.1457

23. L arginine carboxy lyase agmatine forming, EC 4.1.1.19
   L-Arginine + H+ -> CO2 + Agmatine  (cytosol_0)
   Genes: 6666666.524383.peg.4226 or 6666666.524383.peg.3025

24. Agmatine amidinohydrolase, EC 3.5.3.11
   H2O + Agmatine -> Urea + Putrescine  (cytosol_0)
   Genes: 6666666.524383.peg.3024

25. succinyl-CoA:L-arginine N2-succinyltransferase, EC 2.3.1.109
   L-Arginine + Succinyl-CoA -> CoA + H+ + N2-Succinyl-L-arginine  (cytosol_0)
   Genes: 6666666.524383.peg.1805

26. N2-succinyl-L-arginine iminohydrolase (decarboxylating), EC 2.6.1.69, 3.5.3.23
   2 H2O + 2 H+ + N2-Succinyl-L-arginine -> CO2 + 2 NH3 + N2-Succinyl-L-ornithine  (cytosol_0)
   Genes: 6666666.524383.peg.1803

27. carbamoyl-phosphate:N2-acetyl-L-ornithine carbamoyltransferase, EC 2.1.3.9
   Carbamoylphosphate + N-Acetylornithine -> Phosphate + H+ + N-Acetyl-L-citrulline  (cytosol_0)
   Genes: 6666666.524383.peg.3022 or 6666666.524383.peg.2546

28. rxn05126, EC 1.2.1.-
   H2O + NAD + gamma-glutamyl-gamma-butyraldehyde -> NADH + 2 H+ + gamma-Glutamyl-GABA  (cytosol_0)
   Genes: 6666666.524383.peg.1333 or 6666666.524383.peg.3522

29. N acetyl L glutamate 5 semialdehyde NADP plus 5 oxidoreductase phosphrylating, EC 1.2.1.38
   NADPH + H+ + n-acetylglutamyl-phosphate -> NADP + Phosphate + 2-Acetamido-5-oxopentanoate  (cytosol_0)
   Genes: 6666666.524383.peg.4061

30. Urea-1-carboxylate amidohydrolase, EC 3.5.1.54
   H2O + 3 H+ + Allophanate -> 2 CO2 + 2 NH3  (cytosol_0)
   Genes: 6666666.524383.peg.728 and 6666666.524383.peg.727

Genes: 6666666.524383.peg.1806, 6666666.524383.peg.243, 6666666.524383.peg.3206, 6666666.524383.peg.2902, 6666666.524383.peg.1308, 6666666.524383.peg.707, 6666666.524383.peg.3055, 6666666.524383.peg.2924, 6666666.524383.peg.424, 6666666.524383.peg.1333, 6666666.524383.peg.3522, 6666666.524383.peg.218, 6666666.524383.peg.645, 6666666.524383.peg.3163, 6666666.524383.peg.4226, 6666666.524383.peg.3025, 6666666.524383.peg.344, 6666666.524383.peg.1805, 6666666.524383.peg.394, 6666666.524383.peg.3022, 6666666.524383.peg.2546, 6666666.524383.peg.1804, 6666666.524383.peg.1572, 6666666.524383.peg.497, 6666666.524383.peg.3024, 6666666.524383.peg.2545, 6666666.524383.peg.8, 6666666.524383.peg.1802, 6666666.524383.peg.1490, 6666666.524383.peg.1457, 6666666.524383.peg.1803, 6666666.524383.peg.244, 6666666.524383.peg.4061, 6666666.524383.peg.1032, 6666666.524383.peg.728, 6666666.524383.peg.727, 6666666.524383.peg.4360, 6666666.524383.peg.277